Streptomycin biosynthesis in Porphyromonas somerae (metagenomic species pangenome msp_1158)
Subsystem of Gut microbiome atlas model msp_1158, a genome-scale metabolic model of Porphyromonas somerae (metagenomic species pangenome msp_1158). It holds 7 reactions.
The model file names no subsystems; reactions are grouped by the subsystem or pathway that their identifiers have in BiGG, VMH, KEGG or MetaCyc, so a group may be only a fragment of its pathway.

1. ATP:D-glucose 6-phosphotransferase, EC 2.7.1.1, 2.7.1.2
   ATP + D-Glucose => ADP + D-glucose-6-phosphate  (cytosol)

2. myo-Inositol:NAD+ 2-oxidoreductase, EC 1.1.1.18
   NADH + H+ + 2-Inosose => NAD + L-Inositol  (cytosol)

3. 1D-myo-Inositol 3-phosphate phosphahydrolase, EC 3.1.3.25
   H2O + Inositol 3-phosphate => Phosphate + H+ + L-Inositol  (cytosol)

4. dTTP:alpha-D-glucose-1-phosphate thymidylyltransferase, EC 2.7.7.24, 2.7.7.33
   Glucose-1-phosphate + TTP <=> PPi + dTDPglucose  (cytosol)

5. dTDPglucose 4,6-hydro-lyase, EC 4.2.1.46
   dTDPglucose => H2O + dTDP-4-oxo-6-deoxy-D-glucose  (cytosol)

6. dTDP-4-dehydro-6-deoxy-D-glucose 3,5-epimerase, EC 5.1.3.13
   dTDP-4-oxo-6-deoxy-D-glucose <=> dTDP-4-oxo-L-rhamnose  (cytosol)

7. dTDP-6-deoxy-L-mannose:NADP+ 4-oxidoreductase, EC 1.1.1.133
   NADPH + H+ + dTDP-4-oxo-L-rhamnose => NADP + dTDP-rhamnose  (cytosol)